4_gapfilling_aucome (AuReMe/MeneVal): formaldehyde oxidation VII (THF pathway)
Organism: an organism or community that the file does not name
4 reactions and 2 genes.

reaction | equation | compartment | EC | gene rule | PMID
FORMYLTHFDEFORMYL-RXN: Formyltetrahydrofolate deformylase | an N10-formyltetrahydrofolate + H2O → a tetrahydrofolate + formate + H+ | cytosol | - | c1696 | -
RXN-2881: formaldehyde thf binding | formaldehyde + a tetrahydrofolate → H2O + a 5,10-methylenetetrahydrofolate | cytosol | - | - | -
METHYLENETHFDEHYDROG-NADP-RXN: 5,10-methylenetetrahydrofolate:NADP+ oxidoreductase | a 5,10-methylenetetrahydrofolate + NADP+ ⇌ a 5,10-methenyltetrahydrofolate + NADPH | cytosol | - | c0645 | -
METHENYLTHFCYCLOHYDRO-RXN: 5,10-Methenyltetrahydrofolate 5-hydrolase(decyclizing) | a 5,10-methenyltetrahydrofolate + H2O ⇌ an N10-formyltetrahydrofolate + H+ | cytosol | - | c0645 | -